Male whole body metabolic reconstruction, Harvey. (Digital-Metabolic-Twin-Centre/gpuGEM): genome-scale metabolic model of Homo sapiens
File Harvey_1_03c_reduced.mat in the GitHub repository Digital-Metabolic-Twin-Centre/gpuGEM.

The model has 81094 reactions, 56452 metabolites and 2016 genes. Metabolites by compartment: cytosol 18059, extracellular space 8645, mitochondrion 6348, endoplasmic reticulum 2530, compartment l 2334, compartment x 2274, Golgi apparatus 2264, luLI 1403, luSI 1402, fe 1400, lu 1395, d 1392, bc 979, bcK 956, compartment u 923, csf 517, bp 488, bpL 478, bpC 411, luC 375, nucleus 333, bd 261, luP 235, luI 199, bdG 162, bdL 158, bpI 125, bpG 99, bpP 84, swS 57, sw 57, bpS 47, compartment i 28, unstated 28, a 3, aL 3.
The model file names no subsystems; reactions are grouped by the subsystem or pathway that their identifiers have in BiGG, VMH, KEGG or MetaCyc, so a group may be only a fragment of its pathway.

Subsystems (reactions, genes):
- Transport: 47122, 439
- Reactions with no subsystem: 29188, 1280
- Exchange and demand reactions: 4784, 0

Biomass reaction sIEC_biomass_reactionIEC01b: 20.6508 sIEC_h2o [cytosol] + 0.54554 sIEC_leu_L [cytosol] + 0.38587 sIEC_glu_L [cytosol] + 0.50563 sIEC_ala_L [cytosol] + 20.6508 sIEC_atp [cytosol] + 0.0025463 sIEC_gtp [cytosol] + 0.35261 sIEC_asp_L [cytosol] + 0.27942 sIEC_asn_L [cytosol] + 0.046571 sIEC_cys_L [cytosol] + 0.326 sIEC_gln_L [cytosol] + 0.53889 sIEC_gly [cytosol] + 0.28608 sIEC_ile_L [cytosol] + 0.25947 sIEC_phe_L [cytosol] + 0.39253 sIEC_ser_L [cytosol] + 0.31269 sIEC_thr_L [cytosol] + 0.35926 sIEC_arg_L [cytosol] + 0.41248 sIEC_pro_L [cytosol] + 0.12641 sIEC_his_L [cytosol] + 16.5305 sIEC_pchol_hs [cytosol] + 0.0051039 sIEC_ctp [cytosol] + 1.7591 sIEC_chsterol [cytosol] + 0.0036254 sIEC_utp [cytosol] + 0.0006 sIEC_fol [cytosol] + 0.59211 sIEC_lys_L [cytosol] + 0.15302 sIEC_met_L [cytosol] + 6.8513 sIEC_pe_hs [cytosol] + 0.013306 sIEC_trp_L [cytosol] + 0.15967 sIEC_tyr_L [cytosol] + 0.35261 sIEC_val_L [cytosol] => 20.6508 sIEC_h [cytosol] + 20.6508 sIEC_adp [cytosol] + 20.6508 sIEC_pi [cytosol] + sIEC_biomass_reactionIEC01b_dummy_objective

Biomass reaction Colon_biomass_maintenance: 20.6508 Colon_h2o [cytosol] + 20.7045 Colon_atp [cytosol] + 0.38587 Colon_glu_L [cytosol] + 0.35261 Colon_asp_L [cytosol] + 0.036117 Colon_gtp [cytosol] + 0.50563 Colon_ala_L [cytosol] + 0.27942 Colon_asn_L [cytosol] + 0.046571 Colon_cys_L [cytosol] + 0.326 Colon_gln_L [cytosol] + 0.53889 Colon_gly [cytosol] + 0.39253 Colon_ser_L [cytosol] + 0.31269 Colon_thr_L [cytosol] + 0.59211 Colon_lys_L [cytosol] + 0.35926 Colon_arg_L [cytosol] + 0.15302 Colon_met_L [cytosol] + 0.023315 Colon_pail_hs [cytosol] + 0.039036 Colon_ctp [cytosol] + 0.15446 Colon_pchol_hs [cytosol] + 0.055374 Colon_pe_hs [cytosol] + 0.020401 Colon_chsterol [cytosol] + 0.002914 Colon_pglyc_hs [cytosol] + 0.011658 Colon_clpn_hs [cytosol] + 0.053446 Colon_utp [cytosol] + 0.27519 Colon_g6p [cytosol] + 0.12641 Colon_his_L [cytosol] + 0.15967 Colon_tyr_L [cytosol] + 0.28608 Colon_ile_L [cytosol] + 0.54554 Colon_leu_L [cytosol] + 0.013306 Colon_trp_L [cytosol] + 0.25947 Colon_phe_L [cytosol] + 0.41248 Colon_pro_L [cytosol] + 0.005829 Colon_ps_hs [cytosol] + 0.017486 Colon_sphmyln_hs [cytosol] + 0.35261 Colon_val_L [cytosol] => 20.6508 Colon_h [cytosol] + 20.6508 Colon_adp [cytosol] + 20.6508 Colon_pi [cytosol] + Colon_lipid_membrane [cytosol] + Colon_proteome [cytosol] + Colon_transcriptome [cytosol] + Colon_biomass_maintenance_dummy_objective